Sucrose exchange in an organism or community that the file does not name
Subsystem of iAK692_autotrophy.xml (MEWorkbench/biocomponents), a genome-scale metabolic model of an organism or community that the file does not name. It holds 2 reactions.

- sucrose [cytosol] <=> sucrose [extra_organism]. Sucrose transport transport via diffusion (extracellular to periplasm), no gene assigned. Closed in the default model.
Boundary reactions, extra_organism, closed by default: sucrose.